AGORA2 Achromobacter xylosoxidans A8: Cell wall biosynthesis
Organism: Achromobacter xylosoxidans A8
47 reactions and 29 genes.

reaction | equation | compartment | EC | gene rule | PMID
D-alanine-polyphosphoribitol ligase | 45 D-alanine + 45 ATP + Prenol-45n teichoic acid -> 45 AMP + 45 H2O + 45 Diphosphate + Prenol-45n teichoic acid-alanine substituted | cytosol | - | (g.3268.peg.5044 or g.3268.peg.4353) and (g.3268.peg.5663) and (g.3268.peg.5269) | -
R07384 | CMP + 2 H+ + Plasmenylethanolamine <-> 1-Alkenyl-2-acylglycerol + CDP-ethanolamine(1-) | cytosol | - | g.3268.peg.6300 | -
Plasmenylethanolamine ethanolamine phosphohydrolase | H2O + Plasmenylethanolamine <-> 1-Alkenyl-2-acylglycerol + O-phosphonatoethanaminium(1-) | cytosol | - | g.3268.peg.550 or g.3268.peg.13 | -
Ethanolamine ammonia-lyase | Ethanolamine -> Acetaldehyde + Ammonium | cytosol | 4.3.1.7 | g.3268.peg.1302 | -
Ethanolamine phosphorylase | Ethanolamine + phosphate -> (2-Aminoethyl)phosphonate + Hydrogen peroxide | cytosol | 4.99.1.- | g.3268.peg.4119 | -
glucosamine-1-phosphate N-acetyltransferase | Acetyl-CoA + D-Glucosamine 1-phosphate -> N-Acetyl-D-glucosamine 1-phosphate + CoA + H+ | cytosol | 2.3.1.157 | 762376.5.peg.227 | -
glutamine synthetase (uaaAgld) | ATP + Ammonium + Undecaprenyl-diphospho-N-acetylmuramoyl-(N-acetylglucosamine)-L-alanyl-D-glutamyl-L-lysyl-D-alanyl-D-alanine -> ADP + H+ + phosphate + Undecaprenyl-diphospho-N-acetylmuramoyl-(N-acetylglucosamine)-L-alanyl-D-glutaminyl-L-lysyl-D-alanyl-D-alanine | cytosol | 6.3.1.2 | g.3268.peg.2480 | -
3-hydroxybutyryl-CoA dehydrogenase | 3-hydroxyadipyl-CoA + NAD+ -> 2 H+ + NADH + 3-Oxoadipyl-CoA | cytosol | 1.1.1.157 | - | -
Hexadecanoyl(palmitoyl)-glycerol-3-phosphate O-acyltransferase | Glycerol 3-phosphate + fa6coa,Iso-C16:0 CoA Isohexadecanoyl-CoA <-> 1-hexadecanoyl-sn-glycerol 3-phosphate + CoA | cytosol | - | (g.3268.peg.2244) and (g.3268.peg.245) | -
phosphoglucosamine mutase | D-Glucosamine 1-phosphate <-> D-Glucosamine 6-phosphate | cytosol | 5.4.2.10 | 762376.5.peg.4489 or 762376.5.peg.4980 or 762376.5.peg.5614 | -
Stearoyl-glycerol-3-phosphate O-acyltransferase | Glycerol 3-phosphate + Stearoyl-CoA (n-C18:0CoA) -> 1-octadecanoyl-sn-glycerol 3-phosphate + CoA | cytosol | - | (g.3268.peg.2244) and (g.3268.peg.245) | -
Tetradecanoyl-CoA(myristoyl)-glycerol-3-phosphate O-acyltransferase | Glycerol 3-phosphate + Tetradecanoyl-CoA (n-C14:0CoA) <-> 1-tetradecanoyl-sn-glycerol 3-phosphate + CoA | cytosol | - | (g.3268.peg.245) and (g.3268.peg.2244) | -
DTDP-4-Dehydrorhamnose 3, 5-Epimerase | dTDP-4-dehydro-6-deoxy-alpha-D-glucose(2-) -> dTDP-4-dehydro-6-deoxy-L-mannose(2-) | cytosol | 5.1.3.13 | g.3268.peg.5593 | -
Myristoyl-lipoteichoic acid synthesis n=24 unlinked D-alanine substituted | 24 D-alanine + 24 ATP + Myristoyllipoteichoic acid (n=24), linked, unsubstituted -> 24 AMP + 24 H2O + Myristoyllipoteichoic acid (n=24), linked, D-alanine substituted + 24 Diphosphate | cytosol | - | g.3268.peg.5044 or g.3268.peg.4353 | -
Palmitoyl-lipoteichoic acid synthesis n=24 unlinked D-alanine substituted | 24 D-alanine + 24 ATP + Palmitoyllipoteichoic acid (n=24), linked, unsubstituted -> 24 AMP + 24 H2O + Palmitoyllipoteichoic acid (n=24), linked, D-alanine substituted + 24 Diphosphate | cytosol | - | g.3268.peg.5044 or g.3268.peg.4353 | -
Stearoyl-lipoteichoic acid synthesis n=24 unlinked D-alanine substituted | 24 D-alanine + 24 ATP + Stearoyllipoteichoic acid (n=24), linked, unsubstituted -> 24 AMP + 24 H2O + 24 Diphosphate + Stearoyllipoteichoic acid (n=24), linked, D-alanine substituted | cytosol | - | g.3268.peg.4353 or g.3268.peg.5044 | -
Anteisopentadecanoyl-lipoteichoic acid synthesis n=24 unlinked D-alanine substituted | Anteisopentadecanoyllipoteichoic acid (n=24), linked, unsubstituted + 24 D-alanine + 24 ATP -> Anteisopentadecanoyllipoteichoic acid (n=24), linked, D-alanine substituted + 24 AMP + 24 H2O + 24 Diphosphate | cytosol | - | g.3268.peg.5044 or g.3268.peg.4353 | -
Anteisoheptadecanoyl-lipoteichoic acid synthesis n=24 unlinked D-alanine substituted | Anteisoheptadecanoyllipoteichoic acid (n=24), linked, unsubstituted + 24 D-alanine + 24 ATP -> Anteisoheptadecanoyllipoteichoic acid (n=24), linked, D-alanine substituted + 24 AMP + 24 H2O + 24 Diphosphate | cytosol | - | g.3268.peg.5044 or g.3268.peg.4353 | -
Isotetradecanoyl-lipoteichoic acid synthesis n=24 unlinked D-alanine substituted | 24 D-alanine + 24 ATP + Isotetradecanoyllipoteichoic acid (n=24), linked, unsubstituted -> 24 AMP + 24 H2O + Isotetradecanoyllipoteichoic acid (n=24), linked, D-alanine substituted + 24 Diphosphate | cytosol | - | g.3268.peg.4353 or g.3268.peg.5044 | -
Isopentadecanoyl-lipoteichoic acid synthesis n=24 unlinked D-alanine substituted | 24 D-alanine + 24 ATP + Isopentadecanoyllipoteichoic acid (n=24), linked, unsubstituted -> 24 AMP + 24 H2O + Isopentadecanoyllipoteichoic acid (n=24), linked, D-alanine substituted + 24 Diphosphate | cytosol | - | g.3268.peg.5044 or g.3268.peg.4353 | -
Isohexadecanoyl-lipoteichoic acid synthesis n=24 unlinked D-alanine substituted | 24 D-alanine + 24 ATP + Isohexadecanoyllipoteichoic acid (n=24), linked, unsubstituted -> 24 AMP + 24 H2O + Isohexadecanoyllipoteichoic acid (n=24), linked, D-alanine substituted + 24 Diphosphate | cytosol | - | g.3268.peg.5044 or g.3268.peg.4353 | -
Isoheptadecanoyl-lipoteichoic acid synthesis n=24 unlinked D-alanine substituted | 24 D-alanine + 24 ATP + Isoheptadecanoyllipoteichoic acid (n=24), linked, unsubstituted -> 24 AMP + 24 H2O + Isoheptadecanoyllipoteichoic acid (n=24), linked, D-alanine substituted + 24 Diphosphate | cytosol | - | g.3268.peg.4353 or g.3268.peg.5044 | -
myristoyl-lipoteichoic acid synthesis (n=24), linked, N-acetylglucosamine substituted | Myristoyllipoteichoic acid (n=24), linked, unsubstituted + 24 UDP-N-acetyl-alpha-D-glucosamine(2-) <-> 24 H+ + Myristoyllipoteichoic acid (n=24), linked, N-acetyl-D-glucosamine + 24 UDP | cytosol | 2.7.8.- | g.3268.peg.5846 or g.3268.peg.5422 | -
palmitoyl-lipoteichoic acid synthesis (n=24), linked, N-acetylglucosamine substituted | Palmitoyllipoteichoic acid (n=24), linked, unsubstituted + 24 UDP-N-acetyl-alpha-D-glucosamine(2-) <-> 24 H+ + Palmitoyllipoteichoic acid (n=24), linked, N-acetyl-D-glucosamine + 24 UDP | cytosol | 2.7.8.- | g.3268.peg.5422 or g.3268.peg.5846 | -
stearoyl-lipoteichoic acid synthesis (n=24), linked, N-acetylglucosamine substituted | Stearoyllipoteichoic acid (n=24), linked, unsubstituted + 24 UDP-N-acetyl-alpha-D-glucosamine(2-) <-> 24 H+ + Stearoyllipoteichoic acid (n=24), linked, N-acetyl-D-glucosamine + 24 UDP | cytosol | 2.7.8.- | g.3268.peg.5846 or g.3268.peg.5422 | -
anteisopentadecanoyl-lipoteichoic acid synthesis (n=24), linked, N-acetylglucosamine substituted | Anteisopentadecanoyllipoteichoic acid (n=24), linked, unsubstituted + 24 UDP-N-acetyl-alpha-D-glucosamine(2-) <-> Anteisopentadecanoyllipoteichoic acid (n=24), linked, N-acetyl-D-glucosamine + 24 H+ + 24 UDP | cytosol | 2.7.8.- | g.3268.peg.5846 or g.3268.peg.5422 | -
anteisoheptadecanoyl-lipoteichoic acid synthesis (n=24), linked, N-acetylglucosamine substituted | Anteisoheptadecanoyllipoteichoic acid (n=24), linked, unsubstituted + 24 UDP-N-acetyl-alpha-D-glucosamine(2-) <-> Anteisoheptadecanoyllipoteichoic acid (n=24), linked, N-acetyl-D-glucosamine + 24 H+ + 24 UDP | cytosol | 2.7.8.- | g.3268.peg.5846 or g.3268.peg.5422 | -
isotetradecanoyl-lipoteichoic acid synthesis (n=24), linked, N-acetylglucosamine substituted | Isotetradecanoyllipoteichoic acid (n=24), linked, unsubstituted + 24 UDP-N-acetyl-alpha-D-glucosamine(2-) <-> 24 H+ + Isotetradecanoyllipoteichoic acid (n=24), linked, N-acetyl-D-glucosamine + 24 UDP | cytosol | 2.7.8.- | g.3268.peg.5422 or g.3268.peg.5846 | -
isopentadecanoyl-lipoteichoic acid synthesis (n=24), linked, N-acetylglucosamine substituted | Isopentadecanoyllipoteichoic acid (n=24), linked, unsubstituted + 24 UDP-N-acetyl-alpha-D-glucosamine(2-) <-> 24 H+ + Isopentadecanoyllipoteichoic acid (n=24), linked, N-acetyl-D-glucosamine + 24 UDP | cytosol | 2.7.8.- | g.3268.peg.5422 or g.3268.peg.5846 | -
isohexadecanoyl-lipoteichoic acid synthesis (n=24), linked, N-acetylglucosamine substituted | Isohexadecanoyllipoteichoic acid (n=24), linked, unsubstituted + 24 UDP-N-acetyl-alpha-D-glucosamine(2-) <-> 24 H+ + Isohexadecanoyllipoteichoic acid (n=24), linked, N-acetyl-D-glucosamine + 24 UDP | cytosol | 2.7.8.- | g.3268.peg.5846 or g.3268.peg.5422 | -
isoheptadecanoyl-lipoteichoic acid synthesis (n=24), linked, N-acetylglucosamine substituted | Isoheptadecanoyllipoteichoic acid (n=24), linked, unsubstituted + 24 UDP-N-acetyl-alpha-D-glucosamine(2-) <-> 24 H+ + Isoheptadecanoyllipoteichoic acid (n=24), linked, N-acetyl-D-glucosamine + 24 UDP | cytosol | 2.7.8.- | g.3268.peg.5846 or g.3268.peg.5422 | -
UDP-N-acetylenolpyruvoylglucosamine reductase | H+ + NADPH + UDP-N-acetyl-3-O-(1-carboxyvinyl)-D-glucosamine -> NADP+ + UDP-N-acetylmuramate | cytosol | 1.1.1.158 | g.3268.peg.467 | -
UDP-N-acetylmuramoyl-L-alanine synthetase | L-alanine + ATP + UDP-N-acetylmuramate -> ADP + H+ + phosphate + UDP-N-acetylmuramoyl-L-alanine | cytosol | 6.3.2.8 | g.3268.peg.6704 | -
UDP-N-acetylmuramoyl-L-alanyl-D-glutamate synthetase | ATP + D-Glutamate + UDP-N-acetylmuramoyl-L-alanine -> ADP + H+ + phosphate + UDP-N-acetylmuramoyl-L-alanyl-D-glutamate | cytosol | 6.3.2.9 | g.3268.peg.6248 | -
UDP-N-acetylmuramoyl-L-alanyl-D-glutamyl-meso-2,6-diaminopimelate synthetase | meso-2,6-Diaminoheptanedioate + ATP + UDP-N-acetylmuramoyl-L-alanyl-D-glutamate -> ADP + H+ + phosphate + UDP-N-acetylmuramoyl-L-alanyl-D-gamma-glutamyl-meso-2,6-diaminopimelate | cytosol | 6.3.2.13 | g.3268.peg.6779 | -
UDP-N-acetylmuramoyl-L-alanyl-D-glutamyl-meso-2,6-diaminopimeloyl-D-alanyl-D-alanine synthetase | D-Alanyl-D-alanine + ATP + UDP-N-acetylmuramoyl-L-alanyl-D-gamma-glutamyl-meso-2,6-diaminopimelate -> ADP + H+ + phosphate + UDP-N-acetylmuramoyl-L-alanyl-D-glutamyl-meso-2,6-diaminopimeloyl-D-alanyl-D-alanine | cytosol | 6.3.2.15 | g.3268.peg.6779 | -
phospho-N-acetylmuramoyl-pentapeptide-transferase (meso-2,6-diaminopimelate) | Undecaprenyl phosphate + UDP-N-acetylmuramoyl-L-alanyl-D-glutamyl-meso-2,6-diaminopimeloyl-D-alanyl-D-alanine -> Undecaprenyl-diphospho-N-acetylmuramoyl-L-alanyl-D-glutamyl-meso-2,6-diaminopimeloyl-D-alanyl-D-alanine + UMP | cytosol | 2.7.8.13 | g.3268.peg.6300 | -
UDP-N-acetylglucosamine-N-acetylmuramyl-(pentapeptide)pyrophosphoryl-undecaprenol N-acetylglucosamine transferase | UDP-N-acetyl-alpha-D-glucosamine(2-) + Undecaprenyl-diphospho-N-acetylmuramoyl-L-alanyl-D-glutamyl-meso-2,6-diaminopimeloyl-D-alanyl-D-alanine -> H+ + Undecaprenyl-diphospho-N-acetylmuramoyl-(N-acetylglucosamine)-L-ala-D-glu-meso-2,6-diaminopimeloyl-D-ala-D-ala + UDP | cytosol | 2.4.1.227 | g.3268.peg.6338 | -
glutamine synthetase (uaagmda) | ATP + Ammonium + Undecaprenyl-diphospho-N-acetylmuramoyl-(N-acetylglucosamine)-L-ala-D-glu-meso-2,6-diaminopimeloyl-D-ala-D-ala -> ADP + H+ + phosphate + Undecaprenyl-diphospho-N-acetylmuramoyl-(N-acetylglucosamine)-L-alanyl-D-glutaminyl-meso-2,6-diaminopimeloyl-D-alanyl-D-alanine | cytosol | 6.3.1.2 | g.3268.peg.2480 | -
Peptidoglycan subunit synthesis | Peptidoglycan polymer (n-1 subunits) + H+ + Undecaprenyl-diphospho-N-acetylmuramoyl-(N-acetylglucosamine)-L-ala-D-glu-meso-2,6-diaminopimeloyl-D-ala-D-ala -> Peptidoglycan polymer (n subunits) + CO2 + Undecaprenyl diphosphate | cytosol | - | g.3268.peg.5326 or g.3268.peg.1455 | -
undecaprenyl-diphosphatase | H2O + Undecaprenyl diphosphate -> H+ + phosphate + Undecaprenyl phosphate | cytosol | 3.6.1.27 | g.3268.peg.3370 | -
UDP-N-acetylglucosamine:undecaprenylphosphate N-acetylglucosamine -1-phosphate transferase | UDP-N-acetyl-alpha-D-glucosamine(2-) + Undecaprenyl phosphate -> UMP + Undecaprenyl diphospho N-acetyl-glucosamine | cytosol | 2.7.8.33 | g.3268.peg.5846 or g.3268.peg.5422 | -
phospho-N-acetylmuramoyl-pentapeptide-transferase (gamma-glutamate) | UDP-N-acetylmuramoyl-L-alanyl-gamma-D-glutamyl-L-lysyl-D-alanyl-D-alanine + Undecaprenyl phosphate -> Undecaprenyl-diphospho-N-acetylmuramoyl-L-alanyl-gamma-D-glutamyl-L-lysyl-D-alanyl-D-alanine + UMP | cytosol | 2.7.8.13 | g.3268.peg.6300 | -
UDP-N-acetylglucosamine-N-acetylmuramyl-(pentapeptide)pyrophosphoryl-undecaprenol N-acetylglucosamine transferase | Undecaprenyl-diphospho-N-acetylmuramoyl-L-alanyl-gamma-D-glutamyl-L-lysyl-D-alanyl-D-alanine + UDP-N-acetyl-alpha-D-glucosamine(2-) -> H+ + Undecaprenyl-diphospho-N-acetylmuramoyl-(N-acetylglucosamine)-L-alanyl-gamma-D-glutamyl-L-lysyl-D-alanyl-D-alanine + UDP | cytosol | 2.4.1.227 | g.3268.peg.6338 | -
glutamine synthetase (uaaGgla) | ATP + Ammonium + Undecaprenyl-diphospho-N-acetylmuramoyl-(N-acetylglucosamine)-L-alanyl-gamma-D-glutamyl-L-lysyl-D-alanyl-D-alanine -> ADP + H+ + phosphate + Undecaprenyl-diphospho-N-acetylmuramoyl-(N-acetylglucosamine)-L-alanyl-D-isoglutaminyl-L-lysyl-D-alanyl-D-alanine | cytosol | 6.3.1.2 | g.3268.peg.2480 | -
Undecaprenyl diphosphate synthase | Farnesyl diphosphate + 8 Isopentenyl diphosphate -> 8 Diphosphate + Undecaprenyl diphosphate | cytosol | 2.5.1.31 | g.3268.peg.2566 | -
URFGTT | 2-Octaprenyl-6-methoxy-1,4-benzoquinone + S-Adenosyl-L-methionine -> 2-Octaprenyl-3-methyl-6-methoxy-1,4-benzoquinone + S-Adenosyl-L-homocysteine + H+ | cytosol | 2.1.1.- | g.3268.peg.4583 | -

Genes: g.3268.peg.5846, g.3268.peg.5422, g.3268.peg.5044, g.3268.peg.4353, g.3268.peg.5663, g.3268.peg.5269, g.3268.peg.6300, g.3268.peg.1302, g.3268.peg.4119, 762376.5.peg.227, g.3268.peg.2480, g.3268.peg.2244, g.3268.peg.245, g.3268.peg.5326, g.3268.peg.1455, 762376.5.peg.4489, 762376.5.peg.4980, 762376.5.peg.5614, g.3268.peg.550, g.3268.peg.13, g.3268.peg.5593, g.3268.peg.6779, g.3268.peg.6338, g.3268.peg.6248, g.3268.peg.6704, g.3268.peg.467, g.3268.peg.3370, g.3268.peg.2566, g.3268.peg.4583